One subsystem of Model Exported from COBRA Toolbox (emilpaulitz/PCM), a genome-scale metabolic model of an organism or community that the file does not name: 10 reactions and 3 genes.

1. 4-(2-carboxyphenyl)-4-oxobutanoyl-CoA dehydratase (cyclizing), EC 4.1.3.36
   2-Succinylbenzoyl-CoA + 0.448082 prot_standard → H2O, water + 1,4-Dihydroxy-2-naphthoyl-CoA  (chloroplast)
   Rhea 26562, 26563; KEGG R07263; MetaNetX MNXR110946
   Note: Evidence and GPR from Uniprot or BRENDA

2. 1,4-dihydroxy-2-naphthoyl-CoA hydrolase, EC 3.1.2.28
   H2O, water + 1,4-Dihydroxy-2-naphthoyl-CoA + 0.448082 prot_standard → 4 H+, proton + 1,4-Dihydroxy-2-naphthoate + CoA  (chloroplast)
   Rhea 26309, 26310; KEGG R07262; MetaNetX MNXR159798

3. chorismate hydroxymutase, EC 5.4.4.2
   2 H+, proton + Chorismate + 2.85024 prot_Q9M9V6 → Isochorismate  (chloroplast)
   Genes: At1g18870
   Rhea 18985, 18986; KEGG R01717; MetaNetX MNXR100784

4. chorismate hydroxymutase (reversible), EC 5.4.4.2
   Isochorismate + 9.62747 prot_Q9M9V6 → 2 H+, proton + Chorismate  (chloroplast)
   Genes: At1g18870
   Rhea 18985, 18986; KEGG R01717; MetaNetX MNXR100784

5. chorismate hydroxymutase, EC 5.4.4.2
   2 H+, proton + Chorismate + 2.85887 prot_Q9S7H8 → Isochorismate  (chloroplast)
   Genes: At1g74710
   Rhea 18985, 18986; KEGG R01717; MetaNetX MNXR100784

6. chorismate hydroxymutase (reversible), EC 5.4.4.2
   Isochorismate + 9.65664 prot_Q9S7H8 → 2 H+, proton + Chorismate  (chloroplast)
   Genes: At1g74710
   Rhea 18985, 18986; KEGG R01717; MetaNetX MNXR100784

7. 1,4-dihydroxy-2-naphthoyl-CoA hydrolase (reversible), EC 3.1.2.28
   4 H+, proton + 1,4-Dihydroxy-2-naphthoate + CoA + 0.448082 prot_standard → H2O, water + 1,4-Dihydroxy-2-naphthoyl-CoA  (chloroplast)
   Rhea 26309, 26310; KEGG R07262; MetaNetX MNXR159798

8. 2-succinyl-5-enolpyruvyl-6-hydroxy-3-cyclohexene-1-carboxylate synthase, EC 2.2.1.9
   alpha-Ketoglutarate, 2-Oxoglutarate + 2 H+, proton + Isochorismate + 1056.57 prot_Q15KI9 → 2-Succinyl-5-enolpyruvyl-6-hydroxy-3-cyclohexene-1-carboxylate + CO2, carbon dioxide  (chloroplast)
   Genes: At1g68890/At1g68900
   Rhea 25593, 25594; KEGG R08165; MetaNetX MNXR146404
   Note: Imported from aragem model, gpr from Uniprot

9. 2-succinyl-6-hydroxy-2,4-cyclohexadiene-1-carboxylate synthase, EC 4.2.99.20
   2-Succinyl-5-enolpyruvyl-6-hydroxy-3-cyclohexene-1-carboxylate + 0.316337 prot_Q15KI9 → Pyruvate + H+, proton + (1R,6R)-6-Hydroxy-2-succinylcyclohexa-2,4-diene-1-carboxylate  (chloroplast)
   Genes: At1g68890/At1g68900
   Rhea 25597, 25598; KEGG R08166; MetaNetX MNXR150168
   Note: Imported from aragem model, gpr from Uniprot

10. (1R,6R)-6-hydroxy-2-succinylcyclohexa-2,4-diene-1-carboxylate hydrolyase (2-succinylbenzoate-forming), EC 4.2.1.113
   (1R,6R)-6-Hydroxy-2-succinylcyclohexa-2,4-diene-1-carboxylate + 0.433019 prot_Q15KI9 → H2O, water + 2-Succinylbenzoate  (chloroplast)
   Genes: At1g68890/At1g68900
   Rhea 10196, 10197; KEGG R04031; MetaNetX MNXR148517
   Note: Imported from aragem model, gpr from Uniprot

Subsystem: MetaCyc:1,4-dihydroxy-2-naphthoate biosynthesis II (plants)